AGORA2 Escherichia coli 07798: Glycolysis/gluconeogenesis
Organism: Escherichia coli 07798
38 reactions and 72 genes.

reaction | equation | compartment | EC | gene rule | PMID
6-phospho-beta-glucosidase | H2O + Salicin 6-phosphate -> 2-(Hydroxymethyl)phenol + D-Glucose 6-phosphate | cytosol | 3.2.1.86 | WP_000643257.1 or BE42_RS07355 or WP_001298507.1 or BE42_RS03280 or WP_000078752.1 | -
alpha-D-Glucose 6-phosphate ketol-isomerase | D-Glucose 6-phosphate <-> beta-D-glucose 6-phosphate | cytosol | 5.3.1.9 | WP_000790000.1 or BE42_RS01785 | -
beta-D-Glucose 6-phosphate ketol-isomerase | beta-D-glucose 6-phosphate <-> D-Fructose 6-phosphate | cytosol | 5.3.1.9 | WP_000790000.1 or BE42_RS01785 | -
Phosphofructokinase | ATP + D-Fructose 6-phosphate -> ADP + D-Fructose 1,6-bisphosphate + H+ | cytosol | 2.7.1.11 | 1005566.3.2235_23.peg or 1005566.3.4443_22.peg | -
Fructose-Bisphosphate Aldolase | D-Fructose 1,6-bisphosphate <-> Dihydroxyacetone phosphate + Glyceraldehyde 3-phosphate | cytosol | 4.1.2.13 | 1005566.3.2575_4.peg or 1005566.3.3384_5.peg | -
Triose-Phosphate Isomerase | Dihydroxyacetone phosphate <-> Glyceraldehyde 3-phosphate | cytosol | 5.3.1.1 | 1005566.3.4446_45.peg | -
Glyceraldehyde-3-Phosphate Dehydrogenase | Glyceraldehyde 3-phosphate + NAD+ + phosphate <-> 3-Phospho-D-glyceroyl phosphate + H+ + NADH | cytosol | 1.2.1.12, 1.2.1.59 | 1005566.3.1949_11.peg | -
Acylphosphatase | 3-Phospho-D-glyceroyl phosphate + H2O -> 3-Phospho-D-glycerate + H+ + phosphate | cytosol | 3.6.1.7 | BE42_RS17235 | -
Phosphoglycerate Kinase | 3-Phospho-D-glycerate + ATP <-> 3-Phospho-D-glyceroyl phosphate + ADP | cytosol | 2.7.2.3 | 1005566.3.3385_30.peg | -
Diphosphoglyceromutase | 3-Phospho-D-glyceroyl phosphate <-> 2,3-bisphosphonato-D-glycerate(5-) + H+ | cytosol | 5.4.2.4 | BE42_RS11440 or BE42_RS11525 | -
Phosphoglycerate Mutase | D-Glycerate 2-phosphate <-> 3-Phospho-D-glycerate | cytosol | 5.4.2.1, 5.4.2.11, 5.4.2.12 | 1005566.3.844_33.peg or 1005566.3.87_33.peg | -
Fructose-Bisphosphatase | D-Fructose 1,6-bisphosphate + H2O -> D-Fructose 6-phosphate + phosphate | cytosol | 3.1.3.11 | 1005566.3.3394_10.peg or 1005566.3.4452_10.peg or 1005566.3.4795_8.peg | -
Glucose-6-Phosphate Isomerase | D-Glucose 6-phosphate <-> D-Fructose 6-phosphate | cytosol | 5.3.1.9 | 1005566.3.4557_27.peg | -
phosphoglucomutase | beta D-Glucose 1-phosphate <-> beta-D-glucose 6-phosphate | cytosol | 5.4.2.2 | (BE42_RS14190 or WP_000775770.1) or (BE42_RS14190 or WP_000775770.1) | -
Phosphoglucomutase | D-Glucose 1-phosphate <-> D-Glucose 6-phosphate | cytosol | 5.4.2.2, 5.4.2.5, 5.4.2.8 | (BE42_RS19195 or WP_001295873.1) or (WP_000775770.1 or BE42_RS14190) | -
Salicin 6 phosphate glucohydrolase | H2O + Salicin 6-phosphate -> 2-(Hydroxymethyl)phenol + beta-D-glucose 6-phosphate | cytosol | 3.2.1.86 | (WP_001298507.1 or BE42_RS03280 or BE42_RS07355 or WP_000643257.1 or WP_000078752.1) or (BE42_RS07355 or WP_000643257.1 or BE42_RS03280 or WP_001298507.1 or WP_000078752.1) | -
Arbutin 6-phosphate glucohydrolase | Arbutin 6-phosphate + H2O -> D-Glucose 6-phosphate + Hydroquinone | cytosol | 3.2.1.86 | BE42_RS07355 or WP_000643257.1 or WP_001298507.1 or BE42_RS03280 or WP_000078752.1 | -
Arbutin 6-phosphate glucohydrolase | Arbutin 6-phosphate + H2O -> beta-D-glucose 6-phosphate + Hydroquinone | cytosol | 3.2.1.86 | (WP_000078752.1 or BE42_RS03280 or WP_001298507.1 or BE42_RS07355 or WP_000643257.1) or (WP_000643257.1 or BE42_RS07355 or WP_001298507.1 or BE42_RS03280 or WP_000078752.1) | -
alpha-D-Hexose 1-phosphate 1,6-phosphomutase | alpha-D-Hexose 1-phosphate <-> alpha-D-Hexose 6-phosphate | cytosol | - | BE42_RS14190 or WP_000775770.1 | -
alcohol dehydrogenase (ethanol) | Ethanol + NAD+ <-> Acetaldehyde + H+ + NADH | cytosol | 1.1.1.1, 1.1.1.71 | (BE42_RS20620 or BE42_RS04040 or BE42_RS02560 or BE42_RS00520 or WP_001058819.1 or WP_000700787.1 or BE42_RS15425 or WP_001314371.1 or BE42_RS13765 or WP_000234750.1 or WP_000737373.1 or BE42_RS19255) or (BE42_RS19255 or WP_001314371.1 or BE42_RS13765 or WP_000234750.1 or WP_000737373.1 or WP_000700787.1 or BE42_RS15425 or BE42_RS00520 or WP_001058819.1 or BE42_RS02560 or BE42_RS20620 or BE42_RS04040) | -
Aldehyde Dehydrogenase (Acetaldehyde, NAD) | Acetaldehyde + H2O + NAD+ -> Acetate + 2 H+ + NADH | cytosol | 1.2.1.3, 1.2.1.5 | WP_001070112.1 or WP_000153502.1 or WP_000115911.1 or WP_001075685.1 or WP_000183974.1 | -
Acetyl Coenzyme A Synthetase | Acetate + ATP + CoA -> Acetyl-CoA + AMP + Diphosphate | cytosol | 6.2.1.1 | BE42_RS01520 or WP_000078222.1 | -
pyruvate dehydrogenase (dihydrolipoamide) reversible | S-Acetyldihydrolipoamide + CoA <-> Acetyl-CoA + dihydrolipoamide | cytosol | 2.3.1.12 | BE42_RS21740 | -
pyruvate dehydrogenase (dihydrolipoamide dehydrogenase) | dihydrolipoamide + NAD+ -> H+ + lipoamide + NADH | cytosol | 1.8.1.4 | BE42_RS21735 or BE42_RS01645 or BE42_RS21735 or BE42_RS20735 | -
aldehyde dehydrogenase D glyceraldehyde NAD | D-Glyceraldehyde + H2O + NAD+ -> D-glycerate + 2 H+ + NADH | cytosol | - | WP_000183974.1 or WP_001075685.1 or WP_000115911.1 or WP_000153502.1 or WP_001070112.1 | -
6-phospho-beta-glucosidase | 6-Phospho-beta-D-glucosyl-(1,4)-D-glucose + H2O -> D-Glucose 6-phosphate + D-glucose | cytosol | 3.2.1.86 | (WP_000643257.1 or BE42_RS07355 or BE42_RS03280 or WP_001298507.1 or WP_000078752.1) or (WP_000643257.1 or BE42_RS07355 or BE42_RS03280 or WP_001298507.1 or WP_000078752.1) | -
aldose 1-epimerase (glucose), reversible | beta D-glucose <-> D-glucose | cytosol | 5.1.3.3 | (BE42_RS18840 or BE42_RS02545) or BE42_RS18825 | -
Hexokinase (D-Glucose:ATP) | ATP + D-glucose -> ADP + D-Glucose 6-phosphate + H+ | cytosol | 2.7.1.1, 2.7.1.2 | BE42_RS09515 or WP_000170355.1 | -
Enolase | D-Glycerate 2-phosphate <-> H2O + Phosphoenolpyruvate | cytosol | 4.2.1.11 | 1005566.3.3248_3.peg | -
Pyruvate Kinase | ADP + H+ + Phosphoenolpyruvate -> ATP + Pyruvate | cytosol | 2.7.1.40 | 1005566.3.2188_36.peg or 1005566.3.2362_36.peg | -
L-Lactate Dehydrogenase | L-lactate + NAD+ <-> H+ + NADH + Pyruvate | cytosol | 1.1.1.27 | BE42_RS03970 or BE42_RS03970 | -
phosphoenolpyruvate synthase | ATP + H2O + Pyruvate -> AMP + 2 H+ + Phosphoenolpyruvate + phosphate | cytosol | 2.7.9.2 | WP_000069381.1 or BE42_RS12770 | -
fructose-1-phosphate kinase | ATP + D-Fructose 1-phosphate -> ADP + D-Fructose 1,6-bisphosphate + H+ | cytosol | 2.7.1.56 | (unknown gene and (BE42_RS10585 or WP_000091263.1)) or (BE42_RS18835 or WP_000053414.1) | -
Glucose-1-phosphatase, irreversible | D-Glucose 1-phosphate + H2O -> D-glucose + phosphate | cytosol | - | BE42_RS16845 | -
glucose-1-phosphate adenylyltransferase | ATP + D-Glucose 1-phosphate + H+ -> ADP alpha-D-glucoside(2-) + Diphosphate | cytosol | 2.7.7.27 | unknown gene and (WP_000253975.1 or BE42_RS04790) | -
ATPD-glucose 6-phosphotransferase | ATP + beta D-glucose -> ADP + beta-D-glucose 6-phosphate + H+ | cytosol | 2.7.1.1 | BE42_RS09515 or WP_000170355.1 | -
3-Phospho-D-erythronate hydro-lyase | 3-Phospho-D-erythronate <-> H2O + Phosphoenol-4-deoxy-3-tetrulosonate | cytosol | - | BE42_RS10075 or WP_001255544.1 | -
Phosphofructokinase | ATP + D-Tagatose 6-phosphate -> ADP + H+ + D-Tagatose 1,6-biphosphate | cytosol | 2.7.1.11 | (unknown gene and (WP_000091263.1 or BE42_RS10585)) or BE42_RS02360 or WP_001260309.1 or (WP_000053414.1 or BE42_RS18835) | -